One subsystem of filtered-Reactions.tbl (DriesClose/Validation-PaRMMoSaHN), a genome-scale metabolic model of an organism or community that the file does not name: 9 reactions and 4 genes.

reaction | equation | compartment | EC | gene rule | PMID
Octanoyl-[acyl-carrier protein]:malonyl-[acyl-carrier-protein] C-acyltransferase (decarboxylating) | H+ + Octanoyl-ACP + Malonyl-acyl-carrierprotein- -> CO2 + 3-oxodecanoyl-acp + ACP | cytosol | 2.3.1.180 | MAHDIM_04390 or MAHDIM_04605 or MAHDIM_04625 | -
acetyl-CoA:[acyl-carrier-protein] S-acetyltransferase | Acetyl-CoA + ACP <-> CoA + Acetyl-ACP | cytosol | 2.3.1.180 | MAHDIM_04390 or MAHDIM_04605 | -
Acyl-[acyl-carrier-protein]:malonyl-[acyl-carrier-protein] C-acyltransferase (decarboxylating) | H+ + Malonyl-acyl-carrierprotein- + Acetyl-ACP -> CO2 + Acetoacetyl-ACP + ACP | cytosol | 2.3.1.180 | MAHDIM_04390 or MAHDIM_04605 or MAHDIM_04625 | -
Malonyl-CoA:[acyl-carrier-protein] S-malonyltransferase | Malonyl-CoA + ACP -> CoA + Malonyl-acyl-carrierprotein- | cytosol | 2.3.1.39 | MAHDIM_04390 or MAHDIM_04615 | -
Tetradecanoyl-[acyl-carrier protein]:malonyl-[acyl-carrier-protein] C-acyltransferase (decarboxylating) | H+ + Myristoyl-ACP + Malonyl-acyl-carrierprotein- -> CO2 + 3-oxohexadecanoyl-acp + ACP | cytosol | 2.3.1.180 | MAHDIM_04390 or MAHDIM_04605 or MAHDIM_04625 | -
dodecanoyl-[acyl-carrier-protein]:malonyl-[acyl-carrier-protein] C-acyltransferase (decarboxylating) | H+ + Dodecanoyl-ACP + Malonyl-acyl-carrierprotein- -> CO2 + 3-oxotetradecanoyl-acp + ACP | cytosol | 2.3.1.180 | MAHDIM_04390 or MAHDIM_04605 or MAHDIM_04625 | -
butyryl-[acyl-carrier protein]:malonyl-[acyl-carrier-protein] C-acyltransferase (decarboxylating) | H+ + Butyryl-ACP + Malonyl-acyl-carrierprotein- -> CO2 + 3-Oxohexanoyl-[acp] + ACP | cytosol | 2.3.1.180 | MAHDIM_04390 or MAHDIM_04605 or MAHDIM_04625 | -
Decanoyl-[acyl-carrier protein]:malonyl-[acyl-carrier-protein] C-acyltransferase (decarboxylating) | H+ + Decanoyl-ACP + Malonyl-acyl-carrierprotein- -> CO2 + 3-oxododecanoyl-acp + ACP | cytosol | 2.3.1.180 | MAHDIM_04390 or MAHDIM_04605 or MAHDIM_04625 | -
hexanoyl-[acyl-carrier protein]:malonyl-[acyl-carrier-protein] C-acyltransferase (decarboxylating) | H+ + Hexanoyl-ACP + Malonyl-acyl-carrierprotein- -> CO2 + 3-oxooctanoyl-acp + ACP | cytosol | 2.3.1.180 | MAHDIM_04390 or MAHDIM_04605 or MAHDIM_04625 | -

Subsystem: PWY66-429